AGORA2 Prevotella denticola DSM20614: Urea cycle
Organism: Prevotella denticola DSM20614
3 reactions and 2 genes.
Reactions are grouped by the subsystem they have in other AGORA2 strains.

- L-Glutamate 5-semialdehyde -> 1-Pyrroline-5-carboxylate + H2O + H+ in the cytoplasm. L-Glutamate 5-Semialdehyde Dehydratase (Spontaneous), no gene assigned. Rhea 28237; KEGG R03314; MetaNetX MNXR99897.
- H+ + Ornithine -> CO2 + Putrescine in the cytoplasm. Ornithine Decarboxylase (EC 4.1.1.17), encoded by g.207238.CDS.1940. Rhea 22967; KEGG R00670; MetaNetX MNXR102209.
- 2-oxoglutaramate + H2O -> 2-Oxoglutarate + Ammonium in the cytoplasm. 2-Oxoglutaramate Amidohydrolase (EC 3.5.1.111, 3.5.1.3), encoded by g.207238.CDS.44. KEGG R00269; MetaNetX MNXR105306.

Genes: g.207238.CDS.1940, g.207238.CDS.44